Pathway: Monobactam biosynthesis - Methanobacterium sp. BRmetb2
KEGG pathway mett00261
Organism: Methanobacterium sp. BRmetb2 (Prokaryotes > Archaea > Methanobacteriota > Methanobacterium)
The steps and any description are KEGG's general ones. This genome's genes are matched to them by orthology.
Class: Metabolism > Biosynthesis of other secondary metabolites

Reactions:
L-Aspartate => 4-Phospho-L-aspartate. ATP + L-Aspartate <=> ADP + 4-Phospho-L-aspartate (R00480, EC 2.7.2.4). Catalysed by aspartate kinase: CIT01_01785.
Pyruvate + L-Aspartate 4-semialdehyde => (2S,4S)-4-Hydroxy-2,3,4,5-tetrahydrodipicolinate. L-Aspartate 4-semialdehyde + Pyruvate <=> (2S,4S)-4-Hydroxy-2,3,4,5-tetrahydrodipicolinate + H2O (R10147, EC 4.3.3.7). Catalysed by 4-hydroxy-tetrahydrodipicolinate synthase: CIT01_01780.
(2S,4S)-4-Hydroxy-2,3,4,5-tetrahydrodipicolinate => 2,3,4,5-Tetrahydrodipicolinate. 2,3,4,5-Tetrahydrodipicolinate + NAD+ + H2O <=> (2S,4S)-4-Hydroxy-2,3,4,5-tetrahydrodipicolinate + NADH + H+ (R04198, EC 1.17.1.8). Catalysed by 4-hydroxy-tetrahydrodipicolinate reductase: dapB (CIT01_01775).
(2S,4S)-4-Hydroxy-2,3,4,5-tetrahydrodipicolinate => 2,3,4,5-Tetrahydrodipicolinate. 2,3,4,5-Tetrahydrodipicolinate + NADP+ + H2O <=> (2S,4S)-4-Hydroxy-2,3,4,5-tetrahydrodipicolinate + NADPH + H+ (R04199, EC 1.17.1.8). Catalysed by 4-hydroxy-tetrahydrodipicolinate reductase: dapB.

Other genes on the map:
asd (CIT01_01770): aspartate-semialdehyde dehydrogenase [K00133; EC 1.2.1.11]
